One subsystem of iML1515 with pDNA synthesis and sink reactions. (Gotsmy/FBA-Hyb), a genome-scale metabolic model of Escherichia coli str. K-12 substr. MG1655: 4 reactions and 2 genes.
The model file names no subsystems; reactions are grouped by the subsystem or pathway that their identifiers have in BiGG, VMH, KEGG or MetaCyc, so a group may be only a fragment of its pathway.

- ATP + H2O -> ADP + H+ + Phosphate in the cytosol. ATP maintenance requirement (EC 3.6.1.5, 3.6.3.34, 3.6.3.20, 3.6.3.53, 3.6.3.8, 3.6.3.32, 3.6.4.12, 3.6.3.48, 3.6.3.40, 3.6.3.9, 3.6.3.23, 3.6.3.22, 3.6.3.54, 3.6.3.1, 3.6.1.8, 3.6.3.29, 3.6.3.17, 3.6.3.50, 3.6.3.39, 3.6.3.19, 3.6.3.4, 3.6.3.35, 3.6.3.16, 3.6.4.4, 3.6.3.37, 3.6.4.8, 3.6.3.31, 3.6.3.6, 3.6.4.5, 3.6.3.52, 3.6.3.2, 3.6.3.14, 3.6.3.51, 3.6.3.25, 3.6.3.38, 3.6.3.33, 3.6.3.43, 3.6.4.10, 3.6.4.13, 3.6.3.3, 3.6.3.10, 3.6.3.24, 3.6.3.44, 3.6.3.15, 3.6.3.5, 3.6.1.3, 3.6.1.15, 3.6.4.2, 3.6.4.3, 3.6.3.42, 3.6.3.11, 3.6.3.28, 3.6.3.30, 3.6.4.1, 3.6.4.11, 3.6.3.47, 3.6.4.6, 3.6.3.36, 3.6.3.21, 3.6.3.12, 3.6.3.18, 3.6.3.26, 3.6.3.27, 3.6.3.7, 3.6.4.9, 3.6.4.7, 3.6.3.46, 3.6.3.41, 3.6.3.49), no gene assigned. Rhea 13066, 13065; KEGG R00086; MetaNetX MNXR96131.
- ATP + H2O -> ADP + H+ + Phosphate in the cytosol. Nucleoside-triphosphatase (ATP) (EC 3.6.1.5, 3.6.3.34, 3.6.3.20, 3.6.3.53, 3.6.3.8, 3.6.3.32, 3.6.4.12, 3.6.3.48, 3.6.3.40, 3.6.3.9, 3.6.3.23, 3.6.3.22, 3.6.3.54, 3.6.3.1, 3.6.1.8, 3.6.3.29, 3.6.3.17, 3.6.3.50, 3.6.3.39, 3.6.3.19, 3.6.3.4, 3.6.3.35, 3.6.3.16, 3.6.4.4, 3.6.3.37, 3.6.4.8, 3.6.3.31, 3.6.3.6, 3.6.4.5, 3.6.3.52, 3.6.3.2, 3.6.3.14, 3.6.3.51, 3.6.3.25, 3.6.3.38, 3.6.3.33, 3.6.3.43, 3.6.4.10, 3.6.4.13, 3.6.3.3, 3.6.3.10, 3.6.3.24, 3.6.3.44, 3.6.3.15, 3.6.3.5, 3.6.1.3, 3.6.1.15, 3.6.4.2, 3.6.4.3, 3.6.3.42, 3.6.3.11, 3.6.3.28, 3.6.3.30, 3.6.4.1, 3.6.4.11, 3.6.3.47, 3.6.4.6, 3.6.3.36, 3.6.3.21, 3.6.3.12, 3.6.3.18, 3.6.3.26, 3.6.3.27, 3.6.3.7, 3.6.4.9, 3.6.4.7, 3.6.3.46, 3.6.3.41, 3.6.3.49), encoded by hscC [b0650] or rsgA [b4161]. Rhea 13066, 13065; KEGG R00086; MetaNetX MNXR96131.
- 0.000223 10-Formyltetrahydrofolate [cytosol] + 2.6e-05 [2Fe-2S] iron-sulfur cluster [cytosol] + 0.000223 2-Octaprenyl-6-hydroxyphenol [cytosol] + 0.00026 [4Fe-4S] iron-sulfur cluster [cytosol] + 0.513689 L-Alanine [cytosol] + 0.000223 S-Adenosyl-L-methionine [cytosol] + 0.295792 L-Arginine [cytosol] + 0.241055 L-Asparagine [cytosol] + 0.241055 L-Aspartate [cytosol] + 75.5522 ATP [cytosol] + 2e-06 Biotin [cytosol] + 0.005205 Calcium [cytosol] + 0.005205 Chloride [cytosol] + 0.000576 CoA [cytosol] + 2.5e-05 Co2+ [cytosol] + 0.133508 CTP [cytosol] + 0.000709 Copper [cytosol] + 0.09158 L-Cysteine [cytosol] + 0.026166 DATP [cytosol] + 0.027017 DCTP [cytosol] + 0.027017 DGTP [cytosol] + 0.026166 DTTP [cytosol] + 0.000223 FAD [cytosol] + 0.006715 Fe2+ [cytosol] + 0.007808 Iron (Fe3+) [cytosol] + 0.26316 L-Glutamine [cytosol] + 0.26316 L-Glutamate [cytosol] + 0.612638 Glycine [cytosol] + 0.215096 GTP [cytosol] + 70.0288 H2O [cytosol] + 0.094738 L-Histidine [cytosol] + 0.290529 L-Isoleucine [cytosol] + 0.195193 Potassium [cytosol] + 0.019456 KDO(2)-lipid IV(A) [extracellular space] + 0.450531 L-Leucine [cytosol] + 0.343161 L-Lysine [cytosol] + 0.153686 L-Methionine [cytosol] + 0.008675 Magnesium [cytosol] + 0.000223 5,10-Methylenetetrahydrofolate [cytosol] + 0.000691 Manganese [cytosol] + 7e-06 Molybdate [cytosol] + 0.013894 Two disacharide linked murein units, pentapeptide crosslinked tetrapeptide (A2pm->D-ala) (middle of chain) [periplasm] + 0.001831 NAD+ [cytosol] + 0.000447 NADP+ [cytosol] + 0.013013 Ammonium [cytosol] + 0.000323 Nickel [cytosol] + 0.063814 Phosphatidylethanolamine (dihexadecanoyl, n-C16:0) [periplasm] + 0.075214 Phosphatidylethanolamine (dihexadec-9enoyl, n-C16:1) [periplasm] + 0.185265 L-Phenylalanine [cytosol] + 0.000223 Protoheme [cytosol] + 0.221055 L-Proline [cytosol] + 0.000223 Pyridoxal 5'-phosphate [cytosol] + 0.000223 Riboflavin [cytosol] + 0.215792 L-Serine [cytosol] + 0.000223 Siroheme [cytosol] + 0.004338 Sulfate [cytosol] + 9.8e-05 Succinyl-CoA [cytosol] + 0.000223 5,6,7,8-Tetrahydrofolate [cytosol] + 0.000223 Thiamine diphosphate [cytosol] + 0.253687 L-Threonine [cytosol] + 0.056843 L-Tryptophan [cytosol] + 0.137896 L-Tyrosine [cytosol] + 5.5e-05 Undecaprenyl diphosphate [cytosol] + 0.144104 UTP [cytosol] + 0.423162 L-Valine [cytosol] + 0.000341 Zinc [cytosol] -> 75.3772 ADP [cytosol] + 75.3772 H+ [cytosol] + 75.3732 Phosphate [cytosol] + 0.773903 Diphosphate [cytosol]. E. coli biomass objective function (iML1515) - core - with 75.37 GAM estimate, no gene assigned.
- 0.000223 10-Formyltetrahydrofolate [cytosol] + 0.000223 2-Demethylmenaquinol 8 [cytosol] + 2.5e-05 [2Fe-2S] iron-sulfur cluster [cytosol] + 0.000248 [4Fe-4S] iron-sulfur cluster [cytosol] + 0.000223 5-Methyltetrahydrofolate [cytosol] + 0.000279 Acetyl-CoA [cytosol] + 0.000223 Adenosylcobalamin [cytosol] + 0.499149 L-Alanine [cytosol] + 0.000223 S-Adenosyl-L-methionine [cytosol] + 0.28742 L-Arginine [cytosol] + 0.234232 L-Asparagine [cytosol] + 0.234232 L-Aspartate [cytosol] + 75.5522 ATP [cytosol] + 2e-06 Biotin [cytosol] + 0.004952 Calcium [cytosol] + 0.000223 Chorismate [cytosol] + 0.004952 Chloride [cytosol] + 0.002944 Cardiolipin (tetrahexadecanoyl, n-C16:0) [periplasm] + 0.00229 Cardiolipin (tetrahexadec-9-enoyl, n-C16:1) [periplasm] + 0.00118 Cardiolipin (tetraoctadec-11-enoyl, n-C18:1) [periplasm] + 0.000168 CoA [cytosol] + 2.4e-05 Co2+ [cytosol] + 0.008151 Core oligosaccharide lipid A [extracellular space] + 0.129799 CTP [cytosol] + 0.000674 Copper [cytosol] + 0.088988 L-Cysteine [cytosol] + 0.024805 DATP [cytosol] + 0.025612 DCTP [cytosol] + 0.025612 DGTP [cytosol] + 0.024805 DTTP [cytosol] + 0.000223 Enterochelin [cytosol] + 0.000223 FAD [cytosol] + 0.006388 Fe2+ [cytosol] + 0.007428 Iron (Fe3+) [cytosol] + 0.255712 L-Glutamine [cytosol] + 0.255712 L-Glutamate [cytosol] + 0.595297 Glycine [cytosol] + 0.154187 Glycogen [cytosol] + 0.000223 Reduced glutathione [cytosol] + 0.209121 GTP [cytosol] + 70.0288 H2O [cytosol] + 0.000223 Heme O [cytosol] + 0.092056 L-Histidine [cytosol] + 0.282306 L-Isoleucine [cytosol] + 0.18569 Potassium [cytosol] + 0.437778 L-Leucine [cytosol] + 3e-06 Lipoate (protein bound) [cytosol] + 0.333448 L-Lysine [cytosol] + 3.1e-05 Malonyl CoA [cytosol] + 0.149336 L-Methionine [cytosol] + 0.008253 Magnesium [cytosol] + 0.000223 5,10-Methylenetetrahydrofolate [cytosol] + 0.000658 Manganese [cytosol] + 7e-06 Molybdate [cytosol] + 7e-06 Molybdopterin cytosine dinucleotide [cytosol] + 7e-06 Molybdopterin guanine dinucleotide [cytosol] + 0.000223 Menaquinol 8 [cytosol] + 0.001345 Two linked disacharide tripeptide murein units (uncrosslinked, middle of chain) [periplasm] + 0.000605 Two disacharide linked murein units, tripeptide crosslinked tetrapeptide (A2pm->D-ala) (middle of chain) [periplasm] + 0.005381 Two linked disacharide tetrapeptide murein units (uncrosslinked, middle of chain) [periplasm] + 0.005448 Two disacharide linked murein units, tetrapeptide corsslinked tetrapeptide (A2pm->D-ala) (middle of chain) [periplasm] + 0.000673 Three disacharide linked murein units (tetrapeptide crosslinked tetrapeptide (A2pm->D-ala) & tetrapeptide corsslinked tetrapeptide (A2pm->D-ala)) (middle of chain) [periplasm] + 0.001787 NAD+ [cytosol] + 4.5e-05 NADH [cytosol] + 0.000112 NADP+ [cytosol] + 0.000335 NADPH [cytosol] + 0.012379 Ammonium [cytosol] + 0.000307 Nickel [cytosol] + 0.044164 Phosphatidylethanolamine (dihexadecanoyl, n-C16:0) [periplasm] + 0.03435 Phosphatidylethanolamine (dihexadec-9enoyl, n-C16:1) [periplasm] + 0.017704 Phosphatidylethanolamine (dioctadec-11-enoyl, n-C18:1) [periplasm] + 0.010599 Phosphatidylglycerol (dihexadecanoyl, n-C16:0) [periplasm] + 0.008244 Phosphatidylglycerol (dihexadec-9-enoyl, n-C16:1) [periplasm] + 0.004249 Phosphatidylglycerol (dioctadec-11-enoyl, n-C18:1) [periplasm] + 0.180021 L-Phenylalanine [cytosol] + 0.000223 Protoheme [cytosol] + 0.214798 L-Proline [cytosol] + 0.03327 Putrescine [cytosol] + 0.000223 Pyridoxal 5'-phosphate [cytosol] + 0.000223 Ubiquinol-8 [cytosol] + 0.000223 Riboflavin [cytosol] + 0.209684 L-Serine [cytosol] + 0.000223 Siroheme [cytosol] + 0.004126 Sulfate [cytosol] + 0.006744 Spermidine [cytosol] + 9.8e-05 Succinyl-CoA [cytosol] + 0.000223 5,6,7,8-Tetrahydrofolate [cytosol] + 0.000223 Thiamine diphosphate [cytosol] + 0.246506 L-Threonine [cytosol] + 0.055234 L-Tryptophan [cytosol] + 0.133993 L-Tyrosine [cytosol] + 5.5e-05 Undecaprenyl diphosphate [cytosol] + 0.140101 UTP [cytosol] + 0.411184 L-Valine [cytosol] + 0.000324 Zinc [cytosol] -> 75.3772 ADP [cytosol] + 75.3772 H+ [cytosol] + 75.3732 Phosphate [cytosol] + 0.749831 Diphosphate [cytosol]. E. coli biomass objective function (iML1515) - WT - with 75.37 GAM estimate, no gene assigned.

Subsystem: Biomass and maintenance functions